SRR9221964.asm1 (Gibbons-Lab/2021_microbiome_course_data): Alternate Carbon and Nitrogen source, Dipeptide Metabolism
Organism: an organism or community that the file does not name
13 reactions and 2 genes.
The model file names no subsystems; reactions are grouped by the subsystem or pathway that their identifiers have in BiGG, VMH, KEGG or MetaCyc, so a group may be only a fragment of its pathway.

reaction | equation | compartment | EC | gene rule | PMID
AMPTASEAH: Aminopeptidase  Ala His | L alaninylhistidine + H2O => L-Alanine + L-Histidine | cytosol | - | k141_1484_46 or k141_353_2 | -
AMPTASEAL: Aminopeptidase  Ala Leu | L alaninylleucine + H2O => L-Alanine + L-Leucine | cytosol | - | k141_1484_46 or k141_353_2 | -
LEULEULAPc: Hydrolysis of Leucylleucine in the small intestine for cellular uptake | H2O + Leucylleucine <=> 2 L-Leucine | cytosol | 3.4.13 | k141_1484_46 or k141_353_2 | -
AMPTASEAT: Aminopeptidase  Ala Thr | L alaninylthreonine + H2O => L-Alanine + L-Threonine | cytosol | - | k141_1484_46 or k141_353_2 | -
AMPTASEATRP: Aminopeptidase  Ala Trp | L alaninyltryptophan + H2O => L-Alanine + L-Tryptophan | cytosol | - | k141_1484_46 or k141_353_2 | -
AMPTASEGGLN: Aminopeptidase  Gly Gln | L glycinylglutamine + H2O => L-Glutamine + Glycine | cytosol | - | k141_1484_46 or k141_353_2 | -
AMPTASEGGLU: Aminopeptidase  Gly Glu | L glycinylglutamate + H2O => L-Glutamate + Glycine | cytosol | - | k141_1484_46 or k141_353_2 | -
AMPTASEGM: Aminopeptidase  Gly Met | L Glycinylmethionine + H2O => Glycine + L-Methionine | cytosol | - | k141_1484_46 or k141_353_2 | -
AMPTASEGS: Aminopeptidase  Gly Ser | L glycinylserine + H2O => Glycine + L-Serine | cytosol | - | k141_1484_46 or k141_353_2 | -
AMPTASEHG: Aminopeptidase  His Gly | H2O + L histidinylglycine => Glycine + L-Histidine | cytosol | - | k141_1484_46 or k141_353_2 | -
AMPTASEHH: Aminopeptidase  His His | H2O + L histidinylhistidine => 2 L-Histidine | cytosol | - | k141_1484_46 or k141_353_2 | -
GLYGLYCNc: Hydrolysis of glycylycine for uptake | Glycylglycine + H2O => 2 Glycine | cytosol | - | k141_1484_46 or k141_353_2 | -
GLYPHEHYc: Hydrolysis of glycylphenylalanine | Glycylphenylalanine + H2O => Glycine + L-Phenylalanine | cytosol | 3.4.11.2 | k141_1484_46 or k141_353_2 | -

Genes: k141_1484_46, k141_353_2